pyruvate fermentation to (R)-acetoin II in an organism or community that the file does not name
Subsystem of MGYG000311580.gff (ParkinsonLab/ChickenGIT_modeling), a genome-scale metabolic model of an organism or community that the file does not name. It holds 7 reactions and 1 gene.

reaction | equation | compartment | EC | gene rule | PMID
rxn00003_c0: pyruvate:pyruvate acetaldehydetransferase (decarboxylating) | 2 Pyruvate + H+ => CO2 + ALCTT | cytosol | 2.2.1.6, 4.1.3.18 | MGYG000311580_23_5300_6961 | -
rxn02185_c0: 2-Acetolactate pyruvate-lyase (carboxylating) | ALCTT + TPP <=> Pyruvate + 2-Hydroxyethyl-ThPP | cytosol | 2.2.1.6, 4.1.3.18 | MGYG000311580_23_5300_6961 | -
rxn00011_c0: pyruvate:thiamin diphosphate acetaldehydetransferase (decarboxylating) | Pyruvate + H+ + TPP => CO2 + 2-Hydroxyethyl-ThPP | cytosol | 2.2.1.6, 4.1.3.18 | MGYG000311580_23_5300_6961 | -
rxn03194_c0: (S)-2-Aceto-2-hydroxybutanoate pyruvate-lyase (carboxylating) | 2-Hydroxyethyl-ThPP + 2-Oxobutyrate <=> TPP + 2-Aceto-2-hydroxybutanoate | cytosol | 2.2.1.6, 4.1.3.18 | MGYG000311580_23_5300_6961 | -
rxn15491_c0: (S)-2-Acetolactate pyruvate-lyase (carboxylating) | TPP + (2S)-2-hydroxy-2-methyl-3-oxobutanoate <=> Pyruvate + 2-Hydroxyethyl-ThPP | cytosol | 2.2.1.6, 4.1.3.18 | MGYG000311580_23_5300_6961 | -
rxn08043_c0: pyruvate:2-oxobutanoate acetaldehydetransferase (decarboxylating) | Pyruvate + H+ + 2-Oxobutyrate => CO2 + 2-Aceto-2-hydroxybutanoate | cytosol | 2.2.1.6, 4.1.3.18 | MGYG000311580_23_5300_6961 | -
rxn15021_c0: pyruvate:pyruvate acetaldehydetransferase (decarboxylating) | 2 Pyruvate + H+ => CO2 + (2S)-2-hydroxy-2-methyl-3-oxobutanoate | cytosol | 2.2.1.6, 4.1.3.18 | MGYG000311580_23_5300_6961 | -